# Cardiolipin Biosynthesis CL(i-12:0/a-25:0/i-20:0/i-21:0) (SMP0051004, PW051912)

Organism: Homo sapiens
Category: Disease

## Steps
1. NADH + Dihydroxyacetone phosphate + Hydrogen Ion => NAD + Glycerol 3-phosphate; catalyst: Glycerol-3-phosphate dehydrogenase [NAD(+)], cytoplasmic (GPD1)
2. Isododecanoyl-CoA + Glycerol 3-phosphate => Coenzyme A + LPA(i-12:0/0:0); catalyst: Glycerol-3-phosphate acyltransferase 1, mitochondrial (GPAM)
3. LPA(i-12:0/0:0) + Anteisopentacosanoyl-CoA => Coenzyme A + PA(i-12:0/a-25:0); catalyst: 1-acyl-sn-glycerol-3-phosphate acyltransferase epsilon (AGPAT5)
4. PA(i-12:0/a-25:0) + Cytidine triphosphate => CDP-DG(i-12:0/a-25:0) + Pyrophosphate; catalyst: Phosphatidate cytidylyltransferase 2 (CDS2); EC 2.7.7.41
5. CDP-DG(i-12:0/a-25:0) + Glycerol 3-phosphate => Cytidine monophosphate + PGP(i-12:0/a-25:0); catalyst: CDP-diacylglycerol--glycerol-3-phosphate 3-phosphatidyltransferase, mitochondrial (PGS1); EC 2.7.8.5
6. Water + PGP(i-12:0/a-25:0) => PG(i-12:0/a-25:0) + Phosphate; catalyst: Phosphatidylglycerophosphatase and protein-tyrosine phosphatase 1 (PTPMT1)
7. PG(i-12:0/a-25:0) + CDP-DG(i-20:0/i-21:0) => Cytidine monophosphate + CL(i-12:0/a-25:0/i-20:0/i-21:0); catalyst: Cardiolipin synthase (CRLS1)

## Linked pathways
Glycolysis via Dihydroxyacetone phosphate

## Proteins
Phosphatidate cytidylyltransferase 2 (CDS2, O95674); Cardiolipin synthase (CRLS1, Q9UJA2); CDP-diacylglycerol--glycerol-3-phosphate 3-phosphatidyltransferase, mitochondrial (PGS1, Q32NB8); Glycerol-3-phosphate acyltransferase 1, mitochondrial (GPAM, Q9HCL2); Glycerol-3-phosphate dehydrogenase [NAD(+)], cytoplasmic (GPD1, P21695); Phosphatidylglycerophosphatase and protein-tyrosine phosphatase 1 (PTPMT1, Q8WUK0); 1-acyl-sn-glycerol-3-phosphate acyltransferase epsilon (AGPAT5, Q9NUQ2)

## Metabolites
Anteisopentacosanoyl-CoA; CDP-DG(i-12:0/a-25:0); CDP-DG(i-20:0/i-21:0); CL(i-12:0/a-25:0/i-20:0/i-21:0); Coenzyme A; Cytidine monophosphate; Cytidine triphosphate; Dihydroxyacetone phosphate; Glycerol 3-phosphate; Hydrogen Ion; Isododecanoyl-CoA; LPA(i-12:0/0:0); NAD; NADH; PA(i-12:0/a-25:0); PG(i-12:0/a-25:0); PGP(i-12:0/a-25:0); Phosphate; Pyrophosphate; Water

## Summary
Cardiolipin (CL) is an important component of the inner mitochondrial membrane where it constitutes about 20% of the total lipid composition. It is essential for the optimal function of numerous enzymes that are involved in mitochondrial energy metabolism. (Wikipedia) Cardiolipin biosynthesis occurs mainly in the mitochondria, but there also exists an alternative synthesis route for CDP-diacylglycerol that takes place in the endoplasmic reticulum. This second route may supplement this pathway. All membrane-localized enzymes are coloured dark green in the image. First, dihydroxyacetone phosphate (or glycerone phosphate) from glycolysis is used by the cytosolic enzyme glycerol-3-phosphate dehydrogenase [NAD(+)] to synthesize sn-glycerol 3-phosphate. Second, the mitochondrial outer membrane enzyme glycerol-3-phosphate acyltransferase esterifies an acyl-group to the sn-1 position of sn-glycerol 3-phosphate to form 1-acyl-sn-glycerol 3-phosphate (lysophosphatidic acid or LPA). Third, the enzyme 1-acyl-sn-glycerol-3-phosphate acyltransferase converts LPA into phosphatidic acid (PA or 1,2-diacyl-sn-glycerol 3-phosphate) by esterifying an acyl-group to the sn-2 position of the glycerol backbone. PA is then transferred to the inner mitochondrial membrane to continue cardiolipin synthesis. Fourth, magnesium-dependent phosphatidate cytidylyltransferase catalyzes the conversion of PA into CDP-diacylglycerol. Fifth, CDP-diacylglycerol--glycerol-3-phosphate 3-phosphatidyltransferase synthesizes phosphatidylglycerophosphate (PGP). Sixth, phosphatidylglycerophosphatase and protein-tyrosine phosphatase dephosphorylates PGP to form phosphatidylglycerol (PG). Last, cardiolipin synthase catalyzes the synthesis of cardiolipin by transferring a phosphatidyl group from a second CDP-diacylglycerol to PG. It requires a divalent metal cation cofactor. Newly synthesized cardiolipins undergo remodeling, a process carried out by the enzyme tafazzin. A mutated tafazzin gene disrupts this post-synthetic remodeling and causes Barth syndrome (BTHS), an X-linked human disease (PMID: 16973164). BTHS patients seem to lack acyl specificity and consequently, many potential cardiolipin species can exist (PMID: 16226238).

## References
PMID 16678169, PMID 21173190, PMID 22409430, PMID 18238778, PMID 16460752, PMID 24549054, PMID 7772607, PMID 14702039, PMID 17974005